Propanoate metabolism in Azospirillum lipoferum 4B
Subsystem of KBase model GCF_000283655.1, a genome-scale metabolic model of Azospirillum lipoferum 4B. It holds 10 reactions and 13 genes.
The model file names no subsystems; reactions are grouped by the subsystem or pathway that their identifiers have in BiGG, VMH, KEGG or MetaCyc, so a group may be only a fragment of its pathway.

- NAD + CoA + 3-Oxo-2-methylpropanoate ⇌ NADH + CO2 + Propionyl-CoA in the cytosol. 2-Methyl-3-oxopropanoate:NAD+ oxidoreductase (CoA-propanoylating) (EC 1.2.1.27), encoded by AZOLI_RS24590 and AZOLI_RS17555.
- CoA + 2-Oxobutyrate ⇌ Formate + Propionyl-CoA in the cytosol. propanoyl-CoA:formate C-propanoyltransferase (EC 2.3.1.-, 2.3.1.54), encoded by AZOLI_RS22885.
- Phosphate + Propionyl-CoA ⇌ CoA + Propionyl phosphate in the cytosol. propanoyl-CoA:phosphate propanoyltransferase (EC 2.3.1.-, 2.3.1.222, 2.3.1.8), encoded by AZOLI_RS02560 and AZOLI_RS20260.
- ATP + Propionate ⇌ ADP + Propionyl phosphate in the cytosol. ATP:propanoate phosphotransferase (EC 2.7.2.1, 2.7.2.15), encoded by AZOLI_RS20265 and AZOLI_RS02565.
- ATP + CoA + Propionate ⇌ ADP + Phosphate + Propionyl-CoA in the cytosol. Propanoate:CoA ligase (ADP-forming) (EC 6.2.1.13), encoded by AZOLI_RS09605 and AZOLI_RS16615 and AZOLI_RS11015.
- Methylisocitrate ⇌ Pyruvate + Succinate in the cytosol. (2S,3R)-3-hydroxybutane-1,2,3-tricarboxylate pyruvate-lyase (succinate-forming) (EC 4.1.3.30), encoded by AZOLI_RS20410.
- Glycerone-phosphate → Phosphate + 2-Oxopropanal in the cytosol. glycerone-phosphate phosphate-lyase (methylglyoxal-forming) (EC 4.2.3.3), encoded by AZOLI_RS26420.
- PPi + Propionyladenylate → ATP + Propionate in the cytosol. ATP:propanoate adenylyltransferase (EC 6.2.1.1, 6.2.1.17), encoded by AZOLI_RS09605 and AZOLI_RS16615 and AZOLI_RS11015.
- CoA + Propionyladenylate → AMP + H+ + Propionyl-CoA in the cytosol. Propionyladenylate:CoA propionyltransferase (EC 6.2.1.1, 6.2.1.17), encoded by AZOLI_RS16615 and AZOLI_RS09605 and AZOLI_RS11015.
- Acetate + Acetoacetyl-CoA ⇌ Acetyl-CoA + Acetoacetate in the cytosol. Acetoacetyl-CoA:acetate CoA-transferase (EC 2.8.3.-, 2.8.3.8), encoded by AZOLI_RS24845.

Genes: AZOLI_RS24590, AZOLI_RS17555, AZOLI_RS20410, AZOLI_RS22885, AZOLI_RS26420, AZOLI_RS02560, AZOLI_RS20260, AZOLI_RS09605, AZOLI_RS16615, AZOLI_RS11015, AZOLI_RS20265, AZOLI_RS02565, AZOLI_RS24845